One subsystem of AGORA2 Escherichia coli 88 1042, a genome-scale metabolic model of Escherichia coli 88 1042, version 2.01: 16 reactions and 18 genes.

reaction | equation | compartment | EC | gene rule | PMID
ATP:2-deoxy-5-hydroxymethylcytidine-5-diphosphate phosphotransferase | 2-Deoxy-5-hydroxymethylcytidine-5-diphosphate + ATP <-> 2-Deoxy-5-hydroxymethylcytidine-5-triphosphate + ADP | cytosol | - | WP_000963837.1 | -
Cytosine Deaminase | cytosine + H2O + H+ -> Ammonium + uracil | cytosol | 3.5.4.1 | WP_001301830.1 or EC881042_RS22230 | -
Pyrimidine-Nucleoside Phosphorylase (Uracil) | phosphate + Uridine <-> alpha-D-Ribose 1-phosphate + uracil | cytosol | 2.4.2.2, 2.4.2.3 | EC881042_RS02330 or WP_000045180.1 | -
dCTP aminohydrolase (dUMP-forming) | dCTP + 2 H2O -> dUMP + Ammonium + Diphosphate | cytosol | - | EC881042_RS10885 or WP_000553550.1 | -
5-Nucleotidase (dUMP) | dUMP + H2O -> Deoxyuridine + phosphate | cytosol | 3.1.3.5, 3.1.3.89 | EC881042_RS21510 or EC881042_RS07950 | -
Dihydropyrimidinase (5, 6-Dihydrouracil) | 5,6-dihydrouracil + H2O -> N-carbamoyl-beta-alaninate + H+ | cytosol | 3.5.2.2 | EC881042_RS00710 | -
Dihydropyrimidinase (Dihydrothymine) | 5,6-dihydrothymine + H2O -> 3-Ureidoisobutyrate + H+ | cytosol | 3.5.2.2 | EC881042_RS00710 | -
DUTP Diphosphatase | dUTP + H2O -> dUMP + H+ + Diphosphate | cytosol | 3.6.1.-, 3.6.1.23, 3.6.1.9 | (EC881042_RS03475 or WP_000976070.1) or (EC881042_RS06345 or WP_001281927.1 or WP_001301859.1) | -
5-Methylcytosine aminohydrolase | 5-Methylcytosine + H2O + H+ -> Ammonium + Thymine | cytosol | 3.5.4.1 | EC881042_RS22230 or WP_001301830.1 | -
Thymidine Phosphorylase | phosphate + Thymidine <-> 2-Deoxy-D-ribose 1-phosphate + Thymine | cytosol | 2.4.2.2, 2.4.2.4 | WP_000477811.1 or EC881042_RS24155 | -
5-Nucleotidase (UMP) | H2O + UMP -> phosphate + Uridine | cytosol | 3.1.3.5 | EC881042_RS21510 | -
5-Nucleotidase (dCMP) | dCMP + H2O -> Deoxycytidine + phosphate | cytosol | 3.1.3.5, 3.1.3.89 | EC881042_RS21510 | -
Deoxycytidine Deaminase | Deoxycytidine + H2O + H+ -> Deoxyuridine + Ammonium | cytosol | 3.5.4.5 | (EC881042_RS10885 or WP_000553550.1) or EC881042_RS21220 | -
5-Nucleotidase (CMP) | CMP + H2O -> Cytidine + phosphate | cytosol | 3.1.3.5, 3.1.3.91 | EC881042_RS21510 | -
Cytidine Deaminase | Cytidine + H2O + H+ -> Ammonium + Uridine | cytosol | 3.5.4.5 | (EC881042_RS10885 or WP_000553550.1) or EC881042_RS21220 | -
5-Nucleotidase (dTMP) | dTMP + H2O -> phosphate + Thymidine | cytosol | 3.1.3.35, 3.1.3.5, 3.1.3.89 | EC881042_RS21510 | -

Subsystem: Pyrimidine catabolism